Cardiolipin Biosynthesis CL(15:0/15:1(11Z)/16:1(11Z)/20:0) (SMP0010676, PW011534)

Organism: Saccharomyces cerevisiae
Category: Metabolic

Summary
The biosynthesis of cardiolipin (CL) begins in the endoplasmic reticulum. Glycerone phosphate interacts with an NADPH resulting in the release of NADP and glycerol 3-phosphate. Glycerol 3-phosphate reacts with glycerol-3-phosphate O-acyltransferase resulting in the release of 1-acyl-sn-glycerol 3-phosphate (lysophosphatidic acid or LysoPA). The resulting compound reacts with an acyl-CoA via lysophosphatidate acyltransferase, resulting in the release of a phosphatidic acid (PA or 1,2-diacyl-sn-glycerol 3-phosphate). Phosphatidic acid is transported to the mitochondrial outer membrane. Once in, it gets transported into the mitochondrial inner membrane. The phosphatidic acid reacts with cytidine triphosphate through a phosphatidate cytidyltransferase resulting in the release of a CDP-diacylglycerol (CDP-DG). The resulting compound reacts with a glycerol 3-phosphate through a CDP-diacylglycerol-glycerol-3-phosphate 3-phosphatidyltransferase resulting in the release of cytidine monophosphate and phosphatidylglycerophosphate (PGP). PGP reacts with phosphatidylglycerophosphatase GEP4 resulting in the release of phosphatidylglycerol (PG). PG reacts with a CDP-DG through a cardiolipin synthase resulting in the release of CL and cytidine monophosphate. Cardiolipin remodelling begins with the removal of an acyl chain to form 1-monolysocardiolipin (1-MLCL) via the lipase Cld1p. This is followed by the enzyme Taz1p transferring an acyl chain from a phospholipid (e.g. phosphatidylcholine) to reform cardiolipin.

Reactions
1. Hydrogen Ion + Glycerone phosphate + NADPH => NADP + Glycerol 3-phosphate
2. (2E)-Hexadecenoyl-CoA + Glycerol 3-phosphate => Coenzyme A + 1-palmitoylglycerol 3-phosphate; catalysed by Glycerol-3-phosphate O-acyltransferase (GPT2, SCT1)
3. Palmityl-CoA + 1-palmitoylglycerol 3-phosphate => Coenzyme A + PA(15:0/15:1(11Z)); catalysed by oleoyl-CoA: lysophosphatidate acyltransferase (LOA1, ALE1, TGL4, SLC1, TGL5)
4. Transport: PA(15:0/15:1(11Z)) [Mitochondrial Outer Membrane] => PA(15:0/15:1(11Z)) [Inner Membrane]; transporter: Ups1/Mdm35p heterodimer (UPS1, MDM35)
5. Transport: PA(15:0/15:1(11Z)) [Endoplasmic Reticulum] => PA(15:0/15:1(11Z)) [Mitochondrial Outer Membrane]; transporter: ERMES COMPLEX (MMM1, MDM12, MDM10, MDM34)
6. PA(15:0/15:1(11Z)) + Cytidine triphosphate + Hydrogen Ion => CDP-DG(15:0/15:1(11Z)) + Pyrophosphate; catalysed by Phosphatidate cytidylyltransferase (CDS1, TAM41); EC 2.7.7.41
7. CDP-DG(15:0/15:1(11Z)) + Glycerol 3-phosphate => Cytidine monophosphate + Hydrogen Ion + PGP(15:0/15:1(11Z)); catalysed by CDP-diacylglycerol--glycerol-3-phosphate 3-phosphatidyltransferase (PGS1); EC 2.7.8.5
8. Water + PGP(15:0/15:1(11Z)) => PG(15:0/15:1(11Z)) + Phosphate; catalysed by Phosphatidylglycerophosphatase GEP4, mitochondrial (GEP4); EC 3.1.3.27
9. PG(15:0/15:1(11Z)) + CDP-DG(16:1(11Z)/20:0) => Cytidine monophosphate + Hydrogen Ion + CL(15:0/15:1(11Z)/16:1(11Z)/20:0); catalysed by Cardiolipin synthase (CMP-forming) (CRD1); EC 2.7.8.41
10. CL(15:0/15:1(11Z)/16:1(11Z)/20:0) => CL(15:0/15:1(11Z)/16:1(11Z)/20:0) (the change is not specified)
11. CL(15:0/15:1(11Z)/16:1(11Z)/20:0) => 1-MLCL(0:0/16:0/16:0/16:0); catalysed by lipase Cldp1 (CENPK1137D_3078)
12. 1-MLCL(0:0/16:0/16:0/16:0) => 2-MLCL(16:0/16:0/16:0/0:0)
13. 2-MLCL(16:0/16:0/16:0/0:0) => 2-MLCL(16:0/16:0/16:0/0:0) (the change is not specified)
14. 2-MLCL(16:0/16:0/16:0/0:0) => CL(15:0/15:1(11Z)/16:1(11Z)/20:0); catalysed by transacylase Taz1p (CENPK1137D_1833)

Proteins
Glycerol-3-phosphate O-acyltransferase 2 (GPT2, P36148); Glycerol-3-phosphate O-acyltransferase 1 (SCT1, P32784); acyl-CoA:lyso-phospholipid acyltransferase (ALE1, Q08548); Probable 1-acyl-sn-glycerol-3-phosphate acyltransferase (SLC1, P33333); Lipase 4 (TGL4, P36165); Lysophosphatidic acid:oleoyl-CoA acyltransferase 1 (LOA1, Q06508); Lipase 5 (TGL5, Q12043); CDP-diacylglycerol--glycerol-3-phosphate 3-phosphatidyltransferase (PGS1, P25578); Phosphatidate cytidylyltransferase, mitochondrial (TAM41, P53230); Phosphatidylglycerophosphatase GEP4, mitochondrial (GEP4, P38812); Protein UPS1, mitochondrial (UPS1, Q05776); Mitochondrial distribution and morphology protein 34 (MDM34, P53083); Phosphatidate cytidylyltransferase (CDS1, P38221); Mitochondrial distribution and morphology protein 35 (MDM35, O60200); Maintenance of mitochondrial morphology protein 1 (MMM1, P41800); Mitochondrial distribution and morphology protein 10 (MDM10, P18409); Mitochondrial distribution and morphology protein 12 (MDM12, Q92328); Cardiolipin synthase (CMP-forming) (CRD1, Q07560); lipase Cldp1 (CENPK1137D_3078, N1P9W4); transacylase Taz1p (CENPK1137D_1833, N1NWI7)

Metabolites
(2E)-Hexadecenoyl-CoA; 1-MLCL(0:0/16:0/16:0/16:0); 1-palmitoylglycerol 3-phosphate; 2-MLCL(16:0/16:0/16:0/0:0); CDP-DG(15:0/15:1(11Z)); CDP-DG(16:1(11Z)/20:0); CL(15:0/15:1(11Z)/16:1(11Z)/20:0); Coenzyme A; Cytidine monophosphate; Cytidine triphosphate; Glycerol 3-phosphate; Glycerone phosphate; Hydrogen Ion; NADP; NADPH; PA(15:0/15:1(11Z)); PG(15:0/15:1(11Z)); PGP(15:0/15:1(11Z)); Palmityl-CoA; Phosphate; Pyrophosphate; Water